Microbial metabolism in diverse environments - Nitratireductor kimnyeongensis (part 2 of 2)
KEGG pathway nki01120
Organism: Nitratireductor kimnyeongensis (Prokaryotes > Bacteria > Alphaproteobacteria > Nitratireductor)
Genes are placed on KEGG's reference pathway by orthology. The organism may not use every step.
Only part of this genome's gene assignments is listed here.

Further reactions:
* 2-Oxoglutarate <=> Succinyl-CoA. 2-Oxoglutarate + CoA + NAD+ <=> Succinyl-CoA + CO2 + NADH + H+ (R08549, EC 1.2.1.105). Catalysed by 2-oxoglutarate dehydrogenase E1 component: KW403_05710; dihydrolipoyl dehydrogenase: lpdA; 2-oxoglutarate dehydrogenase E2 component (dihydrolipoamide succinyltransferase): odhB (KW403_05715).
* L-Glutamate <=> 4-Aminobutanoate. L-Glutamate <=> 4-Aminobutanoate + CO2 (R00261, EC 4.1.1.15). Catalysed by glutamate decarboxylase: KW403_07435.
* L-Glutamate <=> L-Glutamyl-tRNA(Glu). tRNA(Glu) + L-Glutamate + ATP <=> L-Glutamyl-tRNA(Glu) + Diphosphate + AMP (R05578, EC 6.1.1.17). Catalysed by glutamyl-tRNA synthetase: gltX (KW403_00385), gltX (KW403_17090).
* 5-Aminolevulinate <=> Porphobilinogen. 2 5-Aminolevulinate <=> Porphobilinogen + 2 H2O (R00036, EC 4.2.1.24). Catalysed by porphobilinogen synthase: hemB (KW403_15730).
* Porphobilinogen <=> Hydroxymethylbilane. 4 Porphobilinogen + H2O <=> Hydroxymethylbilane + 4 Ammonia (R00084, EC 2.5.1.61). Catalysed by hydroxymethylbilane synthase: hemC (KW403_05615).
* Hydroxymethylbilane <=> Uroporphyrinogen III. Hydroxymethylbilane <=> Uroporphyrinogen III + H2O (R03165, EC 4.2.1.75). Catalysed by uroporphyrinogen-III synthase: KW403_05610.
* Uroporphyrinogen III <=> Precorrin 2. 2 S-Adenosyl-L-methionine + Uroporphyrinogen III <=> 2 S-Adenosyl-L-homocysteine + Precorrin 2 (R03194, EC 2.1.1.107). Catalysed by uroporphyrin-III C-methyltransferase / precorrin-2 dehydrogenase / sirohydrochlorin ferrochelatase: cysG (KW403_09970); uroporphyrin-III C-methyltransferase: cobA (KW403_18500).
* Precorrin 2 <=> Sirohydrochlorin. Precorrin 2 + NAD+ <=> Sirohydrochlorin + NADH + H+ (R03947, EC 1.3.1.76). Catalysed by uroporphyrin-III C-methyltransferase / precorrin-2 dehydrogenase / sirohydrochlorin ferrochelatase: cysG.
* Isocitrate <=> Glyoxylate. Isocitrate <=> Succinate + Glyoxylate (R00479, EC 4.1.3.1). Catalysed by isocitrate/methylisocitrate lyase: aceA (KW403_11900).
* 3-Phospho-D-glycerate <=> 3-Phosphonooxypyruvate. 3-Phospho-D-glycerate + NAD+ <=> 3-Phosphonooxypyruvate + NADH + H+ (R01513, EC 1.1.1.95). Catalysed by D-3-phosphoglycerate dehydrogenase / 2-oxoglutarate reductase: serA (KW403_06330), KW403_06510.
* D-Fructose 6-phosphate <=> D-Fructose 1,6-bisphosphate. Diphosphate + D-Fructose 6-phosphate <=> Orthophosphate + D-Fructose 1,6-bisphosphate (R00764, EC 2.7.1.90). Catalysed by ATP-dependent phosphofructokinase / diphosphate-dependent phosphofructokinase: KW403_05945.
* L-Serine <=> O-Acetyl-L-serine. L-Serine + Acetyl-CoA <=> O-Acetyl-L-serine + CoA (R00586, EC 2.3.1.30). Catalysed by serine O-acetyltransferase: cysE (KW403_00225).
* Hydrogen sulfide + O-Acetyl-L-serine <=> Acetate + L-Cysteine. O-Acetyl-L-serine + Hydrogen sulfide <=> L-Cysteine + Acetate (R00897, EC 2.5.1.47). Catalysed by cysteine synthase: KW403_01115.
* alpha-D-Glucose 6-phosphate <=> beta-D-Fructose 6-phosphate (R02740, EC 5.3.1.9). Catalysed by glucose-6-phosphate isomerase: pgi.
* Homogentisate <=> 4-Maleylacetoacetate. Homogentisate + Oxygen <=> 4-Maleylacetoacetate (R02519, EC 1.13.11.5). Catalysed by homogentisate 1,2-dioxygenase: hmgA (KW403_13020).
* 4-Maleylacetoacetate <=> 4-Fumarylacetoacetate (R03181, EC 5.2.1.2). Catalysed by maleylacetoacetate isomerase: maiA (KW403_16690).
* 3,4-Dihydroxybenzoate <=> 3-Carboxy-cis,cis-muconate. 3,4-Dihydroxybenzoate + Oxygen <=> 3-Carboxy-cis,cis-muconate (R01631, EC 1.13.11.3). Catalysed by protocatechuate 3,4-dioxygenase, alpha subunit: pcaG (KW403_13580); protocatechuate 3,4-dioxygenase, beta subunit: pcaH (KW403_13575).
* Formate <=> CO2. Formate + NAD+ <=> H+ + CO2 + NADH (R00519, EC 1.17.1.9). Catalysed by formate dehydrogenase major subunit: fdhF (KW403_09075).
* 4-Hydroxybenzoate <=> 3,4-Dihydroxybenzoate. 4-Hydroxybenzoate + Oxygen + NADPH + H+ <=> 3,4-Dihydroxybenzoate + NADP+ + H2O (R01298, EC 1.14.13.2). Catalysed by p-hydroxybenzoate 3-monooxygenase: pobA (KW403_02120).
* 2,3-Dihydroxytoluene <=> 2-Hydroxy-6-keto-2,4-heptadienoate. 2,3-Dihydroxytoluene + Oxygen <=> 2-Hydroxy-6-keto-2,4-heptadienoate (R04089, EC 1.13.11.2). Catalysed by catechol 2,3-dioxygenase: KW403_16360.
* S-(Hydroxymethyl)glutathione <=> S-Formylglutathione. S-(Hydroxymethyl)glutathione + NAD+ <=> S-Formylglutathione + NADH + H+ (R06983, EC 1.1.1.284). Catalysed by S-(hydroxymethyl)glutathione dehydrogenase / alcohol dehydrogenase: KW403_00695, KW403_02535.
* S-Formylglutathione <=> Formate. S-Formylglutathione + H2O <=> Formate + Glutathione (R00527, EC 3.1.2.12). Catalysed by S-formylglutathione hydrolase: fghA (KW403_00705).
* N-Methyl-L-glutamate <=> Formaldehyde. N-Methyl-L-glutamate + Acceptor + H2O <=> L-Glutamate + Formaldehyde + Reduced acceptor (R00609, EC 1.5.99.5). Catalysed by methylglutamate dehydrogenase subunit C: KW403_01420.
* L-Aspartate 4-semialdehyde <=> (2S,4S)-4-Hydroxy-2,3,4,5-tetrahydrodipicolinate. L-Aspartate 4-semialdehyde + Pyruvate <=> (2S,4S)-4-Hydroxy-2,3,4,5-tetrahydrodipicolinate + H2O (R10147, EC 4.3.3.7). Catalysed by 4-hydroxy-tetrahydrodipicolinate synthase: dapA (KW403_14975).
* Ectoine <=> 5-Hydroxyectoine. Ectoine + 2-Oxoglutarate + Oxygen <=> 5-Hydroxyectoine + Succinate + CO2 (R08050, EC 1.14.11.55). Catalysed by ectoine hydroxylase: thpD (KW403_06160).
* 5-Hydroxyectoine <=> (2S,3S)-2-Acetamido-3-hydroxy-4-aminobutyrate. 5-Hydroxyectoine + H2O <=> (2S,3S)-2-Acetamido-3-hydroxy-4-aminobutyrate (R13638, EC 3.5.4.44). Catalysed by ectoine hydrolase: doeA.
* 3-Hydroxypimeloyl-CoA <=> 3-Oxopimeloyl-CoA. 3-Hydroxypimeloyl-CoA + NAD+ <=> 3-Oxopimeloyl-CoA + NADH + H+ (R05305, EC 1.1.1.35). Catalysed by 3-hydroxyacyl-CoA dehydrogenase / enoyl-CoA hydratase / 3-hydroxybutyryl-CoA epimerase: KW403_01450, KW403_10605; 3-hydroxyacyl-CoA dehydrogenase: KW403_13105.
* Xanthine <=> Urate. Xanthine + NAD+ + H2O <=> Urate + NADH + H+ (R02103, EC 1.17.1.4). Catalysed by xanthine dehydrogenase small subunit: xdhA (KW403_04245); xanthine dehydrogenase large subunit: xdhB (KW403_04240).
* 5-Hydroxyisourate <=> 5-Hydroxy-2-oxo-4-ureido-2,5-dihydro-1H-imidazole-5-carboxylate. 5-Hydroxyisourate + H2O <=> 5-Hydroxy-2-oxo-4-ureido-2,5-dihydro-1H-imidazole-5-carboxylate (R06601, EC 3.5.2.17). Catalysed by 5-hydroxyisourate hydrolase: uraH (KW403_04250).
* (S)-Allantoin <=> Allantoate. (S)-Allantoin + H2O <=> Allantoate (R02425, EC 3.5.2.5). Catalysed by allantoinase: puuE (KW403_04255).
* Ammonia <=> L-Glutamine. ATP + L-Glutamate + Ammonia <=> ADP + Orthophosphate + L-Glutamine (R00253, EC 6.3.1.2). Catalysed by glutamine synthetase: KW403_04375, glnA (KW403_17780), KW403_18835.
* (S)-Ureidoglycine <=> (S)-Ureidoglycolate. (S)-Ureidoglycine + H2O <=> (S)-Ureidoglycolate + Ammonia (R05554, EC 3.5.3.26). Catalysed by (S)-ureidoglycine aminohydrolase: KW403_04260.
* 3'-Phosphoadenylyl sulfate <=> Adenylyl sulfate. 3'-Phosphoadenylyl sulfate + H2O <=> Adenylyl sulfate + Orthophosphate (R00508, EC 3.1.3.7). Catalysed by 3'(2'), 5'-bisphosphate nucleotidase: cysQ (KW403_14380).
* Thiosulfate <=> Sulfite. Thiosulfate + Cyanide ion <=> Sulfite + Thiocyanate (R01931, EC 2.8.1.1). Catalysed by thiosulfate/3-mercaptopyruvate sulfurtransferase: sseA (KW403_01105).
* D-Glucose 1-phosphate <=> UDP-glucose. UTP + D-Glucose 1-phosphate <=> Diphosphate + UDP-glucose (R00289, EC 2.7.7.9). Catalysed by UTP--glucose-1-phosphate uridylyltransferase: galU (KW403_03875).
* O-Phospho-L-serine <=> L-Serine. O-Phospho-L-serine + H2O <=> L-Serine + Orthophosphate (R00582, EC 3.1.3.3). Catalysed by phosphoserine phosphatase: serB (KW403_01605).
* Ethanol <=> Acetaldehyde. Ethanol + NAD+ <=> Acetaldehyde + NADH + H+ (R00754, EC 1.1.1.1). Catalysed by alcohol dehydrogenase: KW403_16555; S-(hydroxymethyl)glutathione dehydrogenase / alcohol dehydrogenase: KW403_00695, KW403_02535.
* D-Fructose 1-phosphate <=> Glycerone phosphate. D-Fructose 1-phosphate <=> Glycerone phosphate + D-Glyceraldehyde (R02568, EC 4.1.2.13). Catalysed by fructose-bisphosphate aldolase, class I: KW403_06960.
* beta-D-Glucose <=> beta-D-Glucose 6-phosphate. ATP + beta-D-Glucose <=> ADP + beta-D-Glucose 6-phosphate (R01600, EC 2.7.1.2). Catalysed by glucokinase: KW403_08355.
* alpha-D-Glucose <=> alpha-D-Glucose 6-phosphate. ATP + alpha-D-Glucose <=> ADP + alpha-D-Glucose 6-phosphate (R01786, EC 2.7.1.2). Catalysed by glucokinase: KW403_08355.
* D-Glucose 1-phosphate <=> alpha-D-Glucose 6-phosphate (R00959, EC 5.4.2.2). Catalysed by phosphomannomutase / phosphoglucomutase: KW403_14360.
* myo-Inositol <=> 2,4,6/3,5-Pentahydroxycyclohexanone. myo-Inositol + NAD+ <=> 2,4,6/3,5-Pentahydroxycyclohexanone + NADH + H+ (R01183, EC 1.1.1.18). Catalysed by myo-inositol 2-dehydrogenase / D-chiro-inositol 1-dehydrogenase: iolG (KW403_18355).
* 2,4,6/3,5-Pentahydroxycyclohexanone <=> 3D-3,5/4-Trihydroxycyclohexane-1,2-dione. 2,4,6/3,5-Pentahydroxycyclohexanone <=> 3D-3,5/4-Trihydroxycyclohexane-1,2-dione + H2O (R02782, EC 4.2.1.44). Catalysed by inosose dehydratase: iolE (KW403_18095).
* 3D-3,5/4-Trihydroxycyclohexane-1,2-dione <=> 5-Deoxy-D-glucuronate. 3D-3,5/4-Trihydroxycyclohexane-1,2-dione + H2O <=> 5-Deoxy-D-glucuronate (R08603, EC 3.7.1.22). Catalysed by 3D-(3,5/4)-trihydroxycyclohexane-1,2-dione acylhydrolase (decyclizing): iolD (KW403_18090).
* 5-Deoxy-D-glucuronate <=> 2-Deoxy-5-keto-D-gluconic acid (R08503, EC 5.3.1.30). Catalysed by 5-deoxy-glucuronate isomerase: iolB (KW403_18105).
* 2-Deoxy-5-keto-D-gluconic acid <=> 2-Deoxy-5-keto-D-gluconic acid 6-phosphate. 2-Deoxy-5-keto-D-gluconic acid + ATP <=> 2-Deoxy-5-keto-D-gluconic acid 6-phosphate + ADP (R05661, EC 2.7.1.92). Catalysed by 5-dehydro-2-deoxygluconokinase: iolC (KW403_18085).
* Pyridoxamine <=> Pyridoxal. Pyridoxamine + H2O + Oxygen <=> Pyridoxal + Ammonia + Hydrogen peroxide (R01710, EC 1.4.3.5). Catalysed by pyridoxamine 5'-phosphate oxidase: pdxH (KW403_14050).
* Pyridoxine <=> Pyridoxal. Pyridoxine + Oxygen <=> Pyridoxal + Hydrogen peroxide (R01711, EC 1.4.3.5). Catalysed by pyridoxamine 5'-phosphate oxidase: pdxH.
* O-Phospho-L-homoserine <=> L-Threonine. O-Phospho-L-homoserine + H2O <=> L-Threonine + Orthophosphate (R01466, EC 4.2.3.1). Catalysed by threonine synthase: thrC (KW403_14230).
* L-Threonine <=> Glycine. L-Threonine <=> Glycine + Acetaldehyde (R00751, EC 4.1.2.48). Catalysed by threonine aldolase: KW403_03905.
* L-Homoserine <=> L-Aspartate 4-semialdehyde. L-Homoserine + NAD+ <=> L-Aspartate 4-semialdehyde + NADH + H+ (R01773, EC 1.1.1.3). Catalysed by homoserine dehydrogenase: KW403_00805.
* L-Homoserine <=> L-Aspartate 4-semialdehyde. L-Homoserine + NADP+ <=> L-Aspartate 4-semialdehyde + NADPH + H+ (R01775, EC 1.1.1.3). Catalysed by homoserine dehydrogenase: KW403_00805.
* L-Homoserine <=> O-Succinyl-L-homoserine. Succinyl-CoA + L-Homoserine <=> CoA + O-Succinyl-L-homoserine (R01777, EC 2.3.1.46). Catalysed by homoserine O-succinyltransferase/O-acetyltransferase: metA (KW403_05110).
* N-Succinyl-LL-2,6-diaminoheptanedioate <=> LL-2,6-Diaminoheptanedioate. N-Succinyl-LL-2,6-diaminoheptanedioate + H2O <=> Succinate + LL-2,6-Diaminoheptanedioate (R02734, EC 3.5.1.18). Catalysed by succinyl-diaminopimelate desuccinylase: dapE (KW403_12830), KW403_16540.
* LL-2,6-Diaminoheptanedioate <=> meso-2,6-Diaminoheptanedioate (R02735, EC 5.1.1.7). Catalysed by diaminopimelate epimerase: dapF (KW403_05675).
* meso-2,6-Diaminoheptanedioate <=> L-Lysine. meso-2,6-Diaminoheptanedioate <=> L-Lysine + CO2 (R00451, EC 4.1.1.20). Catalysed by diaminopimelate decarboxylase: lysA (KW403_05045).
* 2-Carboxy-2,5-dihydro-5-oxofuran-2-acetate <=> 2-Oxo-2,3-dihydrofuran-5-acetate. 2-Carboxy-2,5-dihydro-5-oxofuran-2-acetate <=> 2-Oxo-2,3-dihydrofuran-5-acetate + CO2 (R03470, EC 4.1.1.44). Catalysed by 4-carboxymuconolactone decarboxylase: pcaC (KW403_13570).
* (2E)-5-Methylhexa-2,4-dienoyl-CoA <=> 3-Hydroxy-5-methylhex-4-enoyl-CoA. (2E)-5-Methylhexa-2,4-dienoyl-CoA + H2O <=> 3-Hydroxy-5-methylhex-4-enoyl-CoA (R08093, EC 4.2.1.17). Catalysed by enoyl-CoA hydratase: KW403_09740; 3-hydroxyacyl-CoA dehydrogenase / enoyl-CoA hydratase / 3-hydroxybutyryl-CoA epimerase: KW403_01450, KW403_10605.
* 3-Hydroxy-5-methylhex-4-enoyl-CoA <=> 5-Methyl-3-oxo-4-hexenoyl-CoA. 3-Hydroxy-5-methylhex-4-enoyl-CoA + NAD+ <=> 5-Methyl-3-oxo-4-hexenoyl-CoA + NADH + H+ (R08094, EC 1.1.1.35). Catalysed by 3-hydroxyacyl-CoA dehydrogenase / enoyl-CoA hydratase / 3-hydroxybutyryl-CoA epimerase: KW403_01450, KW403_10605.
* 2,3,4,5-Tetrahydrodipicolinate <=> (2S,4S)-4-Hydroxy-2,3,4,5-tetrahydrodipicolinate. 2,3,4,5-Tetrahydrodipicolinate + NAD+ + H2O <=> (2S,4S)-4-Hydroxy-2,3,4,5-tetrahydrodipicolinate + NADH + H+ (R04198, EC 1.17.1.8). Catalysed by 4-hydroxy-tetrahydrodipicolinate reductase: dapB (KW403_08365).
* 2,3,4,5-Tetrahydrodipicolinate <=> (2S,4S)-4-Hydroxy-2,3,4,5-tetrahydrodipicolinate. 2,3,4,5-Tetrahydrodipicolinate + NADP+ + H2O <=> (2S,4S)-4-Hydroxy-2,3,4,5-tetrahydrodipicolinate + NADPH + H+ (R04199, EC 1.17.1.8). Catalysed by 4-hydroxy-tetrahydrodipicolinate reductase: dapB.
* Protoanemonin <=> cis-Acetylacrylate. Protoanemonin + H2O <=> cis-Acetylacrylate (R05510, EC 3.1.1.45). Catalysed by carboxymethylenebutenolidase: KW403_01705.
* 2,3,4,5-Tetrahydrodipicolinate <=> N-Succinyl-2-L-amino-6-oxoheptanedioate. Succinyl-CoA + 2,3,4,5-Tetrahydrodipicolinate + H2O <=> CoA + N-Succinyl-2-L-amino-6-oxoheptanedioate (R04365, EC 2.3.1.117). Catalysed by 2,3,4,5-tetrahydropyridine-2,6-dicarboxylate N-succinyltransferase: dapD (KW403_12820).
* N-Succinyl-LL-2,6-diaminoheptanedioate <=> N-Succinyl-2-L-amino-6-oxoheptanedioate. N-Succinyl-LL-2,6-diaminoheptanedioate + 2-Oxoglutarate <=> N-Succinyl-2-L-amino-6-oxoheptanedioate + L-Glutamate (R04475, EC 2.6.1.17). Catalysed by acetylornithine/N-succinyldiaminopimelate aminotransferase: KW403_10875.
* cis-4-Carboxymethylenebut-2-en-4-olide <=> 2-Maleylacetate. cis-4-Carboxymethylenebut-2-en-4-olide + H2O <=> 2-Maleylacetate (R03893, EC 3.1.1.45). Catalysed by carboxymethylenebutenolidase: KW403_01705.
* 3-Sulfocatechol <=> 2-Hydroxymuconate. 3-Sulfocatechol + Oxygen + H2O <=> 2-Hydroxymuconate + Sulfite (R07795, EC 1.13.11.2). Catalysed by catechol 2,3-dioxygenase: KW403_16360.
* Chloroacetaldehyde <=> Chloroacetic acid. Chloroacetaldehyde + NAD+ + H2O <=> Chloroacetic acid + NADH + H+ (R05286, EC 1.2.1.3). Catalysed by aldehyde dehydrogenase (NAD+): KW403_03285, KW403_04665, KW403_11865, KW403_19045.
* trans-3-Chloro-2-propene-1-ol <=> trans-3-Chloroallyl aldehyde. trans-3-Chloro-2-propene-1-ol + NAD+ <=> trans-3-Chloroallyl aldehyde + NADH + H+ (R05233, EC 1.1.1.1). Catalysed by alcohol dehydrogenase: KW403_16555; S-(hydroxymethyl)glutathione dehydrogenase / alcohol dehydrogenase: KW403_00695, KW403_02535.
* trans-3-Chloroallyl aldehyde <=> trans-3-Chloroacrylic acid. trans-3-Chloroallyl aldehyde + H2O <=> trans-3-Chloroacrylic acid + 2 H+ (R05237, EC 1.2.1.3). Catalysed by aldehyde dehydrogenase (NAD+): KW403_03285, KW403_04665, KW403_11865, KW403_19045.
* cis-3-Chloro-2-propene-1-ol <=> cis-3-Chloroallyl aldehyde. cis-3-Chloro-2-propene-1-ol + NAD+ <=> cis-3-Chloroallyl aldehyde + NADH + H+ (R05234, EC 1.1.1.1). Catalysed by alcohol dehydrogenase: KW403_16555; S-(hydroxymethyl)glutathione dehydrogenase / alcohol dehydrogenase: KW403_00695, KW403_02535.
* cis-3-Chloroallyl aldehyde <=> cis-3-Chloroacrylic acid. cis-3-Chloroallyl aldehyde + H2O <=> cis-3-Chloroacrylic acid + 2 H+ (R05238, EC 1.2.1.3). Catalysed by aldehyde dehydrogenase (NAD+): KW403_03285, KW403_04665, KW403_11865, KW403_19045.
* 3-Vinylcatechol <=> 2-Hydroxy-6-oxoocta-2,4,7-trienoate. 3-Vinylcatechol + Oxygen <=> 2-Hydroxy-6-oxoocta-2,4,7-trienoate (R05404, EC 1.13.11.2). Catalysed by catechol 2,3-dioxygenase: KW403_16360.
* Phenylpropanoate <=> cis-3-(Carboxy-ethyl)-3,5-cyclo-hexadiene-1,2-diol. Phenylpropanoate + Oxygen + NADH + H+ <=> cis-3-(Carboxy-ethyl)-3,5-cyclo-hexadiene-1,2-diol + NAD+ (R06782, EC 1.14.12.19). Catalysed by 3-phenylpropionate/trans-cinnamate dioxygenase ferredoxin reductase component: KW403_16830.
* 4-Chlorocatechol <=> 5-Chloro-2-hydroxymuconic semialdehyde. 4-Chlorocatechol + Oxygen <=> 5-Chloro-2-hydroxymuconic semialdehyde (R05406, EC 1.13.11.2). Catalysed by catechol 2,3-dioxygenase: KW403_16360.
* cis-2-Chloro-4-carboxymethylenebut-2-en-1,4-olide <=> 2-Chloromaleylacetate. cis-2-Chloro-4-carboxymethylenebut-2-en-1,4-olide + H2O <=> 2-Chloromaleylacetate (R05511, EC 3.1.1.45). Catalysed by carboxymethylenebutenolidase: KW403_01705.
* trans-4-Carboxymethylenebut-2-en-4-olide <=> 2-Maleylacetate. trans-4-Carboxymethylenebut-2-en-4-olide + H2O <=> 2-Maleylacetate (R06838, EC 3.1.1.45). Catalysed by carboxymethylenebutenolidase: KW403_01705.
* D-Mannonate <=> 2-Dehydro-3-deoxy-D-gluconate. D-Mannonate <=> 2-Dehydro-3-deoxy-D-gluconate + H2O (R05606, EC 4.2.1.8). Catalysed by mannonate dehydratase: uxuA (KW403_18210).
* 2-Carboxybenzaldehyde <=> Phthalate. 2-Carboxybenzaldehyde + NAD+ + H2O <=> Phthalate + NADH + H+ (R05643, EC 1.2.1.78). Catalysed by 2-formylbenzoate dehydrogenase: KW403_13540.
* 2,5-Dichloro-carboxymethylenebut-2-en-4-olide <=> 2,5-Dichloro-4-oxohex-2-enedioate. 2,5-Dichloro-carboxymethylenebut-2-en-4-olide + H2O <=> 2,5-Dichloro-4-oxohex-2-enedioate (R06835, EC 3.1.1.45). Catalysed by carboxymethylenebutenolidase: KW403_01705.
* 1-Hydroxymethylnaphthalene <=> 1-Naphthaldehyde. 1-Hydroxymethylnaphthalene + NAD+ <=> 1-Naphthaldehyde + NADH + H+ (R06917, EC 1.1.1.1). Catalysed by alcohol dehydrogenase: KW403_16555; S-(hydroxymethyl)glutathione dehydrogenase / alcohol dehydrogenase: KW403_00695, KW403_02535.
* (2-Naphthyl)methanol <=> 2-Naphthaldehyde. (2-Naphthyl)methanol + NAD+ <=> 2-Naphthaldehyde + NADH + H+ (R06927, EC 1.1.1.1). Catalysed by alcohol dehydrogenase: KW403_16555; S-(hydroxymethyl)glutathione dehydrogenase / alcohol dehydrogenase: KW403_00695, KW403_02535.
* Phenylacetonitrile <=> Phenylacetic acid. Phenylacetonitrile + 2 H2O <=> Phenylacetic acid + Ammonia (R07855, EC 3.5.5.1). Catalysed by nitrilase: KW403_13360.
* Benzonitrile <=> Benzoate. Benzonitrile + 2 H2O <=> Benzoate + Ammonia (R05591, EC 3.5.5.1). Catalysed by nitrilase: KW403_13360.
* 5-Fluoromuconolactone <=> 2-Maleylacetate. 5-Fluoromuconolactone + H2O <=> 2-Maleylacetate + Hydrofluoric acid (R08120, EC 3.1.1.45). Catalysed by carboxymethylenebutenolidase: KW403_01705.
* 4-Fluoromuconolactone <=> 2-Maleylacetate. 4-Fluoromuconolactone + H2O <=> 2-Maleylacetate + Hydrofluoric acid (R08121, EC 3.1.1.45). Catalysed by carboxymethylenebutenolidase: KW403_01705.
* L-Fucono-1,5-lactone <=> L-Fuconate. L-Fucono-1,5-lactone + H2O <=> L-Fuconate (R10689, EC 3.1.1.120). Catalysed by L-fucono-1,5-lactonase: KW403_09315.
* 2,3,5-Trichlorodienelactone <=> 2,3,5-Trichloromaleylacetate. 2,3,5-Trichlorodienelactone + H2O <=> 2,3,5-Trichloromaleylacetate (R09136, EC 3.1.1.45). Catalysed by carboxymethylenebutenolidase: KW403_01705.
* 3-Chloro-2-methyldienelactone <=> 3-Chloro-2-methylmaleylacetate. 3-Chloro-2-methyldienelactone + H2O <=> 3-Chloro-2-methylmaleylacetate (R09220, EC 3.1.1.45). Catalysed by carboxymethylenebutenolidase: KW403_01705.
* 2-Chloro-5-methyl-cis-dienelactone <=> 2-Chloro-5-methylmaleylacetate. 2-Chloro-5-methyl-cis-dienelactone + H2O <=> 2-Chloro-5-methylmaleylacetate (R09222, EC 3.1.1.45). Catalysed by carboxymethylenebutenolidase: KW403_01705.
* 1D-chiro-Inositol <=> 1-Keto-D-chiro-inositol. 1D-chiro-Inositol + NAD+ <=> 1-Keto-D-chiro-inositol + NADH + H+ (R09951, EC 1.1.1.369). Catalysed by myo-inositol 2-dehydrogenase / D-chiro-inositol 1-dehydrogenase: iolG.

Other genes on the map:
* KW403_00330: 2Fe-2S iron-sulfur cluster binding domain-containing protein [K04755]

Modules complete in this genome:
* Ectoine biosynthesis, aspartate => ectoine (M00033)
* Pentose phosphate pathway (Pentose phosphate cycle) (M00004)
* Pentose phosphate pathway, oxidative phase, glucose-6P => ribulose-5P (M00006)
* Pentose phosphate pathway, non-oxidative phase, fructose-6P => ribose-5P (M00007)
* Entner-Doudoroff pathway, glucose-6P => glyceraldehyde-3P + pyruvate (M00008)
* CAM (Crassulacean acid metabolism), light (M00169)
